Proline, 4-hydroxyproline uptake and utilization in Agrobacterium fabrum str. C58
Subsystem of Agrobacterium tumefaciens str. C58 SEED model (ModelSEED/ProjectNotebooks), a genome-scale metabolic model of Agrobacterium fabrum str. C58. It holds 5 reactions and 4 genes.

1. L-Glutamate 5-semialdehyde:NAD+ oxidoreductase (rxn00183), EC 1.5.1.12
   H2O + NAD + L-Glutamate5-semialdehyde <=> NADH + L-Glutamate + 2 H+  (cytosol)
   Genes: peg.3655

2. Proline dehydrogenase (rxn09188), EC 1.5.99.8
   FAD + L-Proline <=> FADH2 + 1-Pyrroline-5-carboxylate  (cytosol)
   Genes: peg.3655

3. 1-Pyrroline-4-hydroxy-2-carboxylate aminohydrolase (decyclizing) (rxn01635), EC 3.5.4.22
   H2O + H+ + 1-Pyrroline-4-hydroxy-2-carboxylate <=> NH3 + 2,5-Dioxopentanoate  (cytosol)
   Genes: peg.4438

4. 2,5-dioxopentanoate:NADP+ 5-oxidoreductase (rxn00196), EC 1.2.1.26
   H2O + NADP + 2,5-Dioxopentanoate <=> NADPH + 2-Oxoglutarate + 2 H+  (cytosol)
   Genes: peg.3359 or peg.3893

5. trans-4-Hydroxy-L-proline:NAD+ oxidoreductase (rxn02359), EC 1.5.1.12
   FAD + trans-4-Hydroxy-L-proline <=> FADH2 + 3-Hydroxy-L-1-pyrroline-5-carboxylate  (cytosol)
   Genes: peg.3655